Calvin-Benson-Bassham cycle in Roseibium suaedae
Subsystem of Roseibium_suaedae (AuReMe/HoloInteract), a genome-scale metabolic model of Roseibium suaedae. It holds 9 reactions and 12 genes.

- β-D-fructofuranose 1,6-bisphosphate <=> D-glyceraldehyde 3-phosphate + glycerone phosphate in the cytosol. fructose-bisphosphate aldolase class II, encoded by BUA94_RS13030.
- D-sedoheptulose 1,7-bisphosphate <=> glycerone phosphate + D-erythrose 4-phosphate in the cytosol. fructose-bisphosphate aldolase class II, encoded by BUA94_RS13030.
- D-glyceraldehyde 3-phosphate <=> glycerone phosphate in the cytosol. triose-phosphate isomerase, encoded by BUA94_RS14995.
- D-erythrose 4-phosphate + D-xylulose 5-phosphate <=> β-D-fructofuranose 6-phosphate + D-glyceraldehyde 3-phosphate in the cytosol. transketolase, encoded by (BUA94_RS07845) or (BUA94_RS07855) or (BUA94_RS07275) or (BUA94_RS04165) or (BUA94_RS07280) or (BUA94_RS13010).
- D-sedoheptulose 7-phosphate + D-glyceraldehyde 3-phosphate <=> D-ribose 5-phosphate + D-xylulose 5-phosphate in the cytosol. transketolase, encoded by (BUA94_RS07845) or (BUA94_RS07855) or (BUA94_RS07275) or (BUA94_RS04165) or (BUA94_RS07280) or (BUA94_RS13010).
- D-ribose 5-phosphate <=> D-ribulose 5-phosphate in the cytosol. ribose-5-phosphate isomerase RpiA, encoded by BUA94_RS16340.
- D-ribulose 5-phosphate <=> D-xylulose 5-phosphate in the cytosol. ribulose-phosphate 3-epimerase, encoded by BUA94_RS09175.
- β-D-fructofuranose 1,6-bisphosphate + H2O => β-D-fructofuranose 6-phosphate + phosphate in the cytosol. class II fructose-bisphosphatase, encoded by BUA94_RS07055.
- 3-phospho-D-glycerate + ATP <=> 3-phospho-D-glyceroyl phosphate + ADP in the cytosol. phosphoglycerate kinase, encoded by BUA94_RS13025.

Genes: BUA94_RS07845, BUA94_RS07855, BUA94_RS07275, BUA94_RS04165, BUA94_RS07280, BUA94_RS13010, BUA94_RS13030, BUA94_RS07055, BUA94_RS13025, BUA94_RS16340, BUA94_RS09175, BUA94_RS14995